One subsystem of Path2Models BMID000000140870, a genome-scale metabolic model of Yersinia pestis (strain D106004): 47 reactions and 38 genes.
The model assigns no subsystems; reactions are grouped by the KEGG pathway of their KEGG reaction, so a group may be only a fragment of its pathway. Arrows are two-way because the pipeline did not curate directions.

- 2 H(+) + urea + H2O ⇌ CO(2) + 2 NH4(+) in the intracellular. Urea amidohydrolase (EC 3.5.1.5), encoded by YPD4_2361 or YPD4_2362 or YPD4_2363. KEGG R00131.
- H(+) + S-adenosyl-L-methionine ⇌ CO(2) + S-adenosylmethioninaminium in the intracellular. S-adenosyl-L-methionine carboxy-lyase [(5-deoxy-5-adenosyl)(3-aminopropyl)methylsulfonium-forming] (EC 4.1.1.50), encoded by YPD4_2996. KEGG R00178.
- H(+) + spermidine(3+) + 5'-S-methyl-5'-thioadenosine ⇌ putrescine + S-adenosylmethioninaminium in the intracellular. S-adenosylmethioninamine:putrescine 3-aminopropyltransferase (EC 2.5.1.16), encoded by YPD4_2995. KEGG R01920.
- H(+) + 5'-S-methyl-5'-thioadenosine + spermine(4+) ⇌ spermidine(3+) + S-adenosylmethioninaminium in the intracellular. S-adenosylmethioninamine:spermidine 3-aminopropyltransferase (EC 2.5.1.16, 2.5.1.22), encoded by YPD4_2995. KEGG R02869.
- 2 H(+) + N-carbamoylputrescinium(1+) + H2O ⇌ putrescine + CO(2) + NH4(+) in the intracellular. N-Carbamoylputrescine amidohydrolase (EC 3.5.1.53), encoded by YPD4_0746. KEGG R01152.
- H(+) + L-argininium(1+) ⇌ CO(2) + agmatinium(2+) in the intracellular. L-arginine carboxy-lyase (agmatine-forming) (EC 4.1.1.19), encoded by YPD4_0754 or YPD4_1069. KEGG R00566.
- H2O + agmatinium(2+) ⇌ N-carbamoylputrescinium(1+) + NH4(+) in the intracellular. Agmatine iminohydrolase (EC 3.5.3.12), encoded by YPD4_0745. KEGG R01416.
- H2O + NADP(+) + L-glutamate ⇌ H(+) + NH4(+) + 2-oxoglutarate + NADPH in the intracellular. L-Glutamate:NADP+ oxidoreductase (deaminating) (EC 1.4.1.13, 1.4.1.2, 1.4.1.3, 1.4.1.4), encoded by YPD4_3493 or YPD4_3199 or YPD4_3200. KEGG R00248.
- 2-oxoglutarate + N(2)-acetyl-L-ornithine zwitterion ⇌ 2-acetamido-5-oxopentanoate + L-glutamate in the intracellular. N2-Acetyl-L-ornithine:2-oxoglutarate aminotransferase (EC 2.6.1.11), encoded by YPD4_0151. KEGG R02283.
- H(+) + N-acetyl-L-gamma-glutamyl phosphate(3-) + NADPH ⇌ 2-acetamido-5-oxopentanoate + NADP(+) + phosphate in the intracellular. N-acetyl-L-glutamate-5-semialdehyde:NADP+ 5-oxidoreductase (phosphrylating) (EC 1.2.1.38), encoded by YPD4_3459. KEGG R03443.
- 2 H2O + (S)-1-pyrroline-5-carboxylate + NADP(+) ⇌ H(+) + NADPH + L-glutamate in the intracellular. (S)-1-pyrroline-5-carboxylate:NADP+ oxidoreductase (EC 1.5.1.12), encoded by YPD4_1641. KEGG R00708.
- H(+) + L-glutamine zwitterion + ADP + phosphate ⇌ NH4(+) + ATP + L-glutamate in the intracellular. L-Glutamate:ammonia ligase (ADP-forming) (EC 6.3.1.2), encoded by YPD4_0023 or YPD4_0735 or YPD4_1706. KEGG R00253.
- H2O + L-glutamine zwitterion ⇌ NH4(+) + L-glutamate in the intracellular. L-Glutamine amidohydrolase (EC 1.4.1.13, 1.4.7.1, 3.5.1.2, 3.5.1.38, 4.3.3.6, 6.3.5.4, 6.3.5.5), encoded by YPD4_0735 or YPD4_1706 or YPD4_0023. KEGG R00256.
- 2 H2O + (S)-1-pyrroline-5-carboxylate + NAD(+) ⇌ H(+) + NADH(2-) + L-glutamate in the intracellular. (S)-1-pyrroline-5-carboxylate:NAD+ oxidoreductase (EC 1.5.1.-, 1.5.1.12), encoded by YPD4_1641. KEGG R00707.
- H(+) + CoA + N-acetyl-L-glutamate(2-) ⇌ acetyl-CoA(4-) + L-glutamate in the intracellular. acetyl-CoA:L-glutamate N-acetyltransferase (EC 2.1.4.1, 2.3.1.1), encoded by YPD4_0888. KEGG R00259.
- H(+) + N-acetylputrescinium + CoA ⇌ putrescine + acetyl-CoA(4-) in the intracellular. acetyl-CoA:putrescine N-acetyltransferase (EC 2.3.1.57), encoded by YPD4_2216. KEGG R01154.
- H(+) + L-ornithinium(1+) ⇌ putrescine + CO(2) in the intracellular. L-ornithine carboxy-lyase (putrescine-forming) (EC 4.1.1.17), encoded by YPD4_0725. KEGG R00670.
- 2 H(+) + N(2)-(3-carboxylatopropionyl)-L-arginine(1-) + 2 H2O ⇌ N(2)-succinyl-L-ornithinate(1-) + CO(2) + 2 NH4(+) in the intracellular. N2-succinyl-L-arginine iminohydrolase (decarboxylating) (EC 2.6.1.69, 3.5.3.23), encoded by YPD4_1730. KEGG R04189.
- L-ornithinium(1+) ⇌ L-proline + NH4(+) in the intracellular. L-ornithine ammonia-lyase (cyclizing; L-proline-forming) (EC 4.3.1.12), encoded by YPD4_3601. KEGG R00671.
- H(+) + creatinine + H2O ⇌ NH4(+) + N-methylhydantoin in the intracellular. Creatinine iminohydrolase (EC 3.5.4.1, 3.5.4.21), encoded by YPD4_0143. KEGG R02922.
- H2O + NAD(+) + L-glutamate ⇌ H(+) + NADH(2-) + NH4(+) + 2-oxoglutarate in the intracellular. L-glutamate:NAD+ oxidoreductase (deaminating) (EC 1.4.1.2, 1.4.1.3, 1.4.1.4), encoded by YPD4_3493 or YPD4_3199 or YPD4_3200. KEGG R00243.
- N(2)-succinyl-L-ornithinate(1-) + 2-oxoglutarate ⇌ N-succinyl-L-glutamic 5-semialdehyde(2-) + L-glutamate in the intracellular. N2-succinyl-L-ornithine:2-oxoglutarate 5-aminotransferase (EC 2.6.1.81), encoded by YPD4_1727. KEGG R04217.
- succinate(2-) + L-glutamate ⇌ N-(3-carboxylatopropanoyl)-L-glutamate(3-) + H2O in the intracellular. N-succinyl-L-glutamate amidohydrolase (EC 3.5.1.96), encoded by YPD4_1731. KEGG R00411.
- 2 H(+) + NADH(2-) + N-(3-carboxylatopropanoyl)-L-glutamate(3-) ⇌ N-succinyl-L-glutamic 5-semialdehyde(2-) + H2O + NAD(+) in the intracellular. N-succinyl-L-glutamate 5-semialdehyde:NAD+ oxidoreductase (EC 1.2.1.71), encoded by YPD4_1729. KEGG R05049.
- H(+) + H(+) + NADH(2-) + (S)-1-pyrroline-5-carboxylate ⇌ L-proline + NAD(+) in the intracellular. L-Proline:NAD+ 5-oxidoreductase (EC 1.5.1.2, 1.5.99.8), encoded by YPD4_0742 or YPD4_1641. KEGG R01248.
- H(+) + H(+) + NADH(2-) + 1-pyrroline-3-hydroxy-5-carboxylate ⇌ NAD(+) + trans-4-hydroxy-L-proline zwitterion in the intracellular. trans-4-Hydroxy-L-proline:NAD+ 5-oxidoreductase (EC 1.5.1.12, 1.5.1.2), encoded by YPD4_0742. KEGG R03291.
- H(+) + H(+) + NADPH + 1-pyrroline-3-hydroxy-5-carboxylate ⇌ NADP(+) + trans-4-hydroxy-L-proline zwitterion in the intracellular. trans-4-Hydroxy-L-proline:NADP+ 5-oxidoreductase (EC 1.5.1.12, 1.5.1.2), encoded by YPD4_0742. KEGG R03293.
- H(+) + FADH2 + 1-pyrroline-3-hydroxy-5-carboxylate ⇌ trans-4-hydroxy-L-proline zwitterion + FAD in the intracellular. trans-4-Hydroxy-L-proline:(acceptor) oxidoreductase (EC 1.5.-.-, 1.5.1.12, 1.5.99.8), encoded by YPD4_0742. KEGG R03295.
- 2 H(+) + (S)-1-pyrroline-5-carboxylate + NADPH ⇌ L-proline + NADP(+) in the intracellular. L-Proline:NADP+ 5-oxidoreductase (EC 1.5.1.2), encoded by YPD4_0742 or YPD4_1641. KEGG R01251.
- 2 H2O + NADP(+) + 1-pyrroline-3-hydroxy-5-carboxylate ⇌ H(+) + 4-hydroxy-L-glutamate(1-) + NADPH in the intracellular. L-1-Pyrroline-3-hydroxy-5-carboxylate:NADP+ oxidoreductase (EC 1.5.1.12), encoded by YPD4_1641. KEGG R04445.
- 2 H2O + NAD(+) + 1-pyrroline-3-hydroxy-5-carboxylate ⇌ H(+) + NADH(2-) + 4-hydroxy-L-glutamate(1-) in the intracellular. L-1-Pyrroline-3-hydroxy-5-carboxylate:NAD+ oxidoreductase (EC 1.5.1.-, 1.5.1.12), encoded by YPD4_1641. KEGG R04444.
- H2O + L-4-hydroxyglutamate semialdehyde + NAD(+) ⇌ 2 H(+) + NADH(2-) + 4-hydroxy-L-glutamate(1-) in the intracellular. L-erythro-4-Hydroxyglutamate:NAD+ oxidoreductase (EC 1.5.1.12, 1.5.99.8), encoded by YPD4_1641. KEGG R05051.
- H2O + L-glutamic 5-semialdehyde zwitterion + NAD(+) ⇌ 2 H(+) + NADH(2-) + L-glutamate in the intracellular. L-Glutamate 5-semialdehyde:NAD+ oxidoreductase (EC 1.5.1.12), encoded by YPD4_1641. KEGG R00245.
- ATP + L-glutamate ⇌ L-gamma-glutamyl phosphate(2-) + ADP in the intracellular. ATP:L-glutamate 5-phosphotransferase (EC 2.7.2.11), encoded by YPD4_2819. KEGG R00239.
- H(+) + L-gamma-glutamyl phosphate(2-) + NADPH ⇌ L-glutamic 5-semialdehyde zwitterion + NADP(+) + phosphate in the intracellular. L-glutamate-5-semialdehyde:NADP+ 5-oxidoreductase (phosphorylating) (EC 1.2.1.41), encoded by YPD4_2818. KEGG R03313.
- L-ornithinium(1+) + N-acetyl-L-glutamate(2-) ⇌ N(2)-acetyl-L-ornithine zwitterion + L-glutamate in the intracellular. N2-Acetyl-L-ornithine:L-glutamate N-acetyltransferase (EC 2.3.1.35), encoded by YPD4_3460. KEGG R02282.
- H2O + N(2)-acetyl-L-ornithine zwitterion ⇌ L-ornithinium(1+) + acetate in the intracellular. N2-Acetyl-L-ornithine amidohydrolase (EC 3.5.1.14, 3.5.1.16), encoded by YPD4_3460. KEGG R00669.
- H(+) + L-citrulline zwitterion + phosphate ⇌ L-ornithinium(1+) + carbamoyl phosphate(2-) in the intracellular. Carbamoyl-phosphate:L-ornithine carbamoyltransferase (EC 2.1.3.3), encoded by YPD4_3029. KEGG R01398.
- H2O + N-acetyl-L-citrullinate ⇌ L-citrulline zwitterion + acetate in the intracellular. N-acetyl-L-citrulline amidohydrolase (EC 3.5.1.16, 3.5.1.-), encoded by YPD4_3460. KEGG R09107.
- putrescine + acetate ⇌ N-acetylputrescinium + H2O in the intracellular. N-Acetylputrescine acetylhydrolase (EC 3.5.1.62), encoded by YPD4_2216. KEGG R01156.
- H(+) + diphosphate(3-) + AMP + (N(omega)-L-arginino)succinate(1-) ⇌ L-citrulline zwitterion + ATP + L-aspartate(1-) in the intracellular. L-Citrulline:L-aspartate ligase (AMP-forming) (EC 6.3.4.5), encoded by YPD4_1398. KEGG R01954.
- H(+) + AH2 + (S)-1-pyrroline-5-carboxylate ⇌ L-proline + an oxidized electron acceptor in the intracellular. L-proline:(acceptor) oxidoreductase (EC 1.5.99.8), encoded by YPD4_1641 or YPD4_0742. KEGG R01253.
- H2O + a peptide ⇌ L-proline + a peptide in the intracellular. R00135 (EC 3.4.11.5), encoded by YPD4_1578. KEGG R00135.
- ATP + N-acetyl-L-glutamate(2-) ⇌ N-acetyl-L-gamma-glutamyl phosphate(3-) + ADP in the intracellular. ATP:N-acetyl-L-glutamate 5-phosphotransferase (EC 2.7.2.8), encoded by YPD4_3458. KEGG R02649.
- pyruvate + glyoxylate ⇌ D-4-hydroxy-2-oxoglutarate in the intracellular. D-4-Hydroxy-2-oxoglutarate glyoxylate-lyase (EC 4.1.1.3, 4.1.2.14, 4.1.3.16), encoded by YPD4_1827. KEGG R00471.
- H(+) + CoA + N(2)-(3-carboxylatopropionyl)-L-arginine(1-) ⇌ L-argininium(1+) + succinyl-CoA(5-) in the intracellular. succinyl-CoA:L-arginine N2-succinyltransferase (EC 2.3.1.109), encoded by YPD4_1728. KEGG R00832.
- L-argininium(1+) + fumarate(2-) ⇌ (N(omega)-L-arginino)succinate(1-) in the intracellular. 2-(Nomega-L-arginino)succinate arginine-lyase (fumarate-forming) (EC 4.3.2.1), encoded by YPD4_3457. KEGG R01086.

Subsystem: Arginine and proline metabolism